# Carbon fixation pathways in prokaryotes - Escherichia coli O127:H6 E2348/69 (EPEC)
KEGG pathway ecg00720
Organism: Escherichia coli O127:H6 E2348/69 (EPEC) (Prokaryotes > Bacteria > Enterobacteria > Escherichia)
Projected from a reference pathway through KEGG orthologs, so not all of it need apply to this organism.
Class: Metabolism > Energy metabolism

Phosphate acetyltransferase-acetate kinase pathway, acetyl-CoA => acetate (module M00579, complete in this genome)
Step 1: Acetyl-CoA <=> Acetyl phosphate. Acetyl-CoA + Orthophosphate <=> CoA + Acetyl phosphate (R00230, EC 2.3.1.8). Catalysed by phosphate acetyltransferase: pta (E2348C_2437).
Step 2: Acetyl phosphate <=> Acetate. ATP + Acetate <=> ADP + Acetyl phosphate (R00315, EC 2.7.2.1). Catalysed by acetate kinase: ackA (E2348C_2436).

Reductive citrate cycle (Arnon-Buchanan cycle) (module M00173, partly present)
Step 1: Acetyl-CoA => Pyruvate. 2 Reduced ferredoxin + Acetyl-CoA + CO2 + 2 H+ <=> 2 Oxidized ferredoxin + Pyruvate + CoA (R01196, EC 1.2.7.1). Catalysed by pyruvate-ferredoxin/flavodoxin oxidoreductase: ydbK (E2348C_1539). Alternatively: Pyruvate + CoA + Oxidized flavodoxin <=> Acetyl-CoA + CO2 + Reduced flavodoxin (R10866, EC 1.2.8.1). Catalysed by pyruvate-ferredoxin/flavodoxin oxidoreductase: ydbK.
Step 2: Pyruvate => Phosphoenolpyruvate. ATP + Pyruvate + H2O <=> AMP + Phosphoenolpyruvate + Orthophosphate (R00199, EC 2.7.9.2). Catalysed by pyruvate, water dikinase: pps (E2348C_1787).
Step 3: Phosphoenolpyruvate => Oxaloacetate. Orthophosphate + Oxaloacetate <=> H2O + Phosphoenolpyruvate + CO2 (R00345, EC 4.1.1.31). Catalysed by phosphoenolpyruvate carboxylase: ppc (E2348C_4268).
Step 4: Oxaloacetate => (S)-Malate. (S)-Malate + NAD+ <=> Oxaloacetate + NADH + H+ (R00342, EC 1.1.1.37). Catalysed by malate dehydrogenase: mdh (E2348C_3507).
Step 5: (S)-Malate <=> Fumarate. (S)-Malate <=> Fumarate + H2O (R01082, EC 4.2.1.2). Catalysed by fumarate hydratase D: ydhZ (E2348C_1760); fumarate hydratase, class I: fumB (E2348C_4449), fumA (E2348C_1697); fumarate hydratase, class II: fumC (E2348C_1696); fumarate hydratase E: yggD (E2348C_3181).
Step 6: Fumarate <=> Succinate. Quinone + Succinate <=> Hydroquinone + Fumarate (R02164, EC 1.3.5.1). Catalysed by succinate dehydrogenase flavoprotein subunit: sdhA (E2348C_0603); succinate dehydrogenase iron-sulfur subunit: sdhB (E2348C_0604); succinate dehydrogenase cytochrome b subunit: sdhC (E2348C_0601); succinate dehydrogenase membrane anchor subunit: sdhD (E2348C_0602); succinate dehydrogenase flavoprotein subunit: frdA (E2348C_4482); succinate dehydrogenase iron-sulfur subunit: frdB (E2348C_4481); succinate dehydrogenase subunit C: frdC (E2348C_4480); succinate dehydrogenase subunit D: frdD (E2348C_4479).
Step 7: Succinate => Succinyl-CoA. ATP + Succinate + CoA <=> ADP + Orthophosphate + Succinyl-CoA (R00405, EC 6.2.1.5). Catalysed by succinyl-CoA synthetase alpha subunit: E2348C_4374, sucD (E2348C_0608); succinyl-CoA synthetase beta subunit: E2348C_4373, sucC (E2348C_0607).
Step 8: Succinyl-CoA => 2-Oxoglutarate. Reaction R01197. No gene is listed for this step.
Step 9: 2-Oxoglutarate => Isocitrate. Isocitrate + NADP+ <=> 2-Oxoglutarate + CO2 + NADPH + H+ (R00267, EC 1.1.1.42). Catalysed by isocitrate dehydrogenase: icd (E2348C_1277).
Step 10: Isocitrate => cis-Aconitate. Isocitrate <=> cis-Aconitate + H2O (R01900, EC 4.2.1.3). Catalysed by aconitate hydratase: ybhJ (E2348C_0648), acnA (E2348C_1468); aconitate hydratase 2 / 2-methylisocitrate dehydratase: acnB (E2348C_0121).
Step 11: cis-Aconitate => Citrate. Citrate <=> cis-Aconitate + H2O (R01325, EC 4.2.1.3). Catalysed by aconitate hydratase: ybhJ, acnA; aconitate hydratase 2 / 2-methylisocitrate dehydratase: acnB.
Step 12: Citrate => (3S)-Citryl-CoA. Reaction R01322. No gene is listed for this step.
Step 13: (3S)-Citryl-CoA => Oxaloacetate + Acetyl-CoA. Reaction R00354. No gene is listed for this step.

Further reactions
* Acetyl-CoA => Malonyl-CoA. ATP + Acetyl-CoA + HCO3- <=> ADP + Orthophosphate + Malonyl-CoA (R00742, EC 6.4.1.2). Catalysed by acetyl-CoA carboxylase, biotin carboxylase subunit: accC (E2348C_3526); acetyl-CoA carboxylase carboxyl transferase subunit alpha: accA (E2348C_0190); acetyl-CoA carboxylase carboxyl transferase subunit beta: accD (E2348C_2456); acetyl-CoA carboxylase biotin carboxyl carrier protein: accB (E2348C_3525).
* Acetoacetyl-CoA => Acetyl-CoA. 2 Acetyl-CoA <=> CoA + Acetoacetyl-CoA (R00238, EC 2.3.1.9). Catalysed by acetyl-CoA C-acetyltransferase: yqeF (E2348C_3115), atoB (E2348C_2369).
* CO2 => Formate. CO2 + Hydrogen <=> Formate (R12754, EC 1.17.98.5). Catalysed by formate dehydrogenase (hydrogenase) / hydrogen-dependent carbon dioxide reductase: fdhF (E2348C_4407).
* 10-Formyltetrahydrofolate => 5,10-Methenyltetrahydrofolate. 5,10-Methenyltetrahydrofolate + H2O <=> 10-Formyltetrahydrofolate + H+ (R01655, EC 3.5.4.9). Catalysed by methylenetetrahydrofolate dehydrogenase (NADP+) / methenyltetrahydrofolate cyclohydrolase: folD (E2348C_0462).
* 5,10-Methenyltetrahydrofolate => 5,10-Methylenetetrahydrofolate. 5,10-Methylenetetrahydrofolate + NADP+ <=> 5,10-Methenyltetrahydrofolate + NADPH (R01220, EC 1.5.1.5). Catalysed by methylenetetrahydrofolate dehydrogenase (NADP+) / methenyltetrahydrofolate cyclohydrolase: folD.
* 5,10-Methylenetetrahydrofolate => 5-Methyltetrahydrofolate. 5-Methyltetrahydrofolate + NAD+ <=> 5,10-Methylenetetrahydrofolate + NADH + H+ (R07168, EC 1.5.1.54). Catalysed by methylenetetrahydrofolate reductase (NADH): metF (E2348C_4250).
* Acetate => Acetyl-CoA. ATP + Acetate + CoA <=> AMP + Diphosphate + Acetyl-CoA (R00235, EC 6.2.1.1). Catalysed by acetyl-CoA synthetase: acs (E2348C_4392).

Modules complete in this genome
* Phosphate acetyltransferase-acetate kinase pathway, acetyl-CoA => acetate (M00579)
